Pathway: Metabolic pathways - Borreliella afzelii K78 (part 2 of 2)
KEGG pathway bafe01100
Organism: Borreliella afzelii K78 (Prokaryotes > Bacteria > Spirochaetota > Borreliella)
The steps and any description are KEGG's general ones. This genome's genes are matched to them by orthology.

Further reactions
  D-Alanine <=> D-Alanyl-D-alanine. ATP + 2 D-Alanine <=> ADP + Orthophosphate + D-Alanyl-D-alanine (R01150, EC 6.3.2.4). Catalysed by D-alanine-D-alanine ligase: BAFK78_195.
  Phosphoenolpyruvate <=> Pyruvate. Nucleoside triphosphate + Pyruvate <=> NDP + Phosphoenolpyruvate (R02320, EC 2.7.1.40). Catalysed by pyruvate kinase: pyk.
  Glycerone phosphate <=> Methylglyoxal. Glycerone phosphate <=> Methylglyoxal + Orthophosphate (R01016, EC 4.2.3.3). Catalysed by methylglyoxal synthase: mgsA (BAFK78_356).
  D-Fructose 6-phosphate <=> D-Fructose 1,6-bisphosphate. Diphosphate + D-Fructose 6-phosphate <=> Orthophosphate + D-Fructose 1,6-bisphosphate (R00764, EC 2.7.1.90). Catalysed by diphosphate-dependent phosphofructokinase: BAFK78_020.
  GTP <=> Guanosine 3'-diphosphate 5'-triphosphate. ATP + GTP <=> AMP + Guanosine 3'-diphosphate 5'-triphosphate (R00429, EC 2.7.6.5). Catalysed by GTP diphosphokinase / guanosine-3',5'-bis(diphosphate) 3'-diphosphatase: BAFK78_193.
  Guanosine 3',5'-bis(diphosphate) <=> GDP. Guanosine 3',5'-bis(diphosphate) + H2O <=> GDP + Diphosphate (R00336, EC 3.1.7.2). Catalysed by GTP diphosphokinase / guanosine-3',5'-bis(diphosphate) 3'-diphosphatase: BAFK78_193.
  GDP <=> GTP. GTP + Pyruvate <=> GDP + Phosphoenolpyruvate (R00430, EC 2.7.1.40). Catalysed by pyruvate kinase: pyk.
  GTP <=> 3',5'-Cyclic GMP. GTP <=> 3',5'-Cyclic GMP + Diphosphate (R00434, EC 4.6.1.1). Catalysed by adenylate cyclase, class 2: BAFK78_734.
  dGTP <=> dGMP. dGTP + H2O <=> dGMP + Diphosphate (R01855, EC 3.6.1.-). Catalysed by XTP/dITP diphosphohydrolase: rdgB (BAFK78_242).
  Tetrahydrofolate <=> 10-Formyltetrahydrofolate. L-Methionyl-tRNA + 10-Formyltetrahydrofolate <=> Tetrahydrofolate + N-Formylmethionyl-tRNA (R03940, EC 2.1.2.9). Catalysed by methionyl-tRNA formyltransferase: fmt (BAFK78_063).
  Thiosulfate <=> Sulfite. Thiosulfate + Cyanide ion <=> Sulfite + Thiocyanate (R01931, EC 2.8.1.1). Catalysed by thiosulfate sulfurtransferase: glpE (BAFK78_016).
  Adenosine <=> Adenine. Adenosine + Orthophosphate <=> Adenine + alpha-D-Ribose 1-phosphate (R01561, EC 2.4.2.1). Catalysed by purine-nucleoside/S-methyl-5'-thioadenosine phosphorylase / adenosine deaminase: BAFK78_470.
  AMP <=> Adenine. AMP + Diphosphate <=> Adenine + 5-Phospho-alpha-D-ribose 1-diphosphate (R00190, EC 2.4.2.7). Catalysed by adenine phosphoribosyltransferase: BAFK78_790.
  ATP <=> 3',5'-Cyclic AMP. ATP <=> 3',5'-Cyclic AMP + Diphosphate (R00089, EC 4.6.1.1). Catalysed by adenylate cyclase, class 2: BAFK78_734.
  dATP <=> dADP. dATP + Pyruvate <=> dADP + Phosphoenolpyruvate (R01138, EC 2.7.1.40). Catalysed by pyruvate kinase: pyk.
  dADP <=> dAMP. ATP + dAMP <=> ADP + dADP (R01547, EC 2.7.4.3). Catalysed by adenylate kinase: adk.
  Hydrogen sulfide <=> Sulfur. Hydrogen sulfide + NAD+ <=> Sulfur + NADH + H+ (R10419, EC 1.8.1.18). Catalysed by CoA-dependent NAD(P)H sulfur oxidoreductase: cdr (BAFK78_739).
  Hydrogen sulfide <=> Sulfur. Hydrogen sulfide + NADP+ <=> Sulfur + NADPH + H+ (R10438, EC 1.8.1.18). Catalysed by CoA-dependent NAD(P)H sulfur oxidoreductase: cdr.
  1-(5'-Phosphoribosyl)-5-amino-4-imidazolecarboxamide <=> 5-Amino-4-imidazolecarboxyamide. 1-(5'-Phosphoribosyl)-5-amino-4-imidazolecarboxamide + Diphosphate <=> 5-Amino-4-imidazolecarboxyamide + 5-Phospho-alpha-D-ribose 1-diphosphate (R04378, EC 2.4.2.7). Catalysed by adenine phosphoribosyltransferase: BAFK78_790.
  Hypoxanthine <=> Adenine. Adenine + H2O <=> Hypoxanthine + Ammonia (R01244, EC 3.5.4.2). Catalysed by adenine deaminase: ade (BAFK78_J003).
  Dimethylallyl diphosphate <=> tRNA containing 6-isopentenyladenosine. Dimethylallyl diphosphate + tRNA adenine <=> Diphosphate + tRNA containing 6-isopentenyladenosine (R01122, EC 2.5.1.75). Catalysed by tRNA dimethylallyltransferase: miaA (BAFK78_834).
  D-Fructose 1-phosphate <=> Glycerone phosphate. D-Fructose 1-phosphate <=> Glycerone phosphate + D-Glyceraldehyde (R02568, EC 4.1.2.13). Catalysed by fructose-bisphosphate aldolase, class II: fbaA.
  D-Fructose 1-phosphate <=> D-Fructose 1,6-bisphosphate. ATP + D-Fructose 1-phosphate <=> ADP + D-Fructose 1,6-bisphosphate (R13203, EC 2.7.1.56). Catalysed by 1-phosphofructokinase: pfkB (BAFK78_638).
  D-Fructose <=> D-Fructose 1-phosphate. Protein N(pi)-phospho-L-histidine + D-Fructose <=> Protein histidine + D-Fructose 1-phosphate (R03232, EC 2.7.1.202). Catalysed by fructose PTS system EIIBC or EIIC component: fruA (BAFK78_404), fruA-1 (BAFK78_637).
  alpha-D-Glucose 6-phosphate <=> alpha-D-Glucose. Protein N(pi)-phospho-L-histidine + D-Glucose <=> Protein histidine + alpha-D-Glucose 6-phosphate (R02738, EC 2.7.1.199). Catalysed by sugar PTS system EIIA component: crr (BAFK78_559); maltose/glucose PTS system EIICB component: BAFK78_114, ptsG (BAFK78_654), BAFK78_B027.
  Cytidine <=> Uridine. Cytidine + H2O <=> Uridine + Ammonia (R01878, EC 3.5.4.5). Catalysed by cytidine deaminase: cdd (BAFK78_624).
  CMP <=> Cytidine. ATP + Cytidine <=> ADP + CMP (R00513, EC 2.7.1.48). Catalysed by uridine kinase: udk (BAFK78_015).
  CMP <=> Cytidine. UTP + Cytidine <=> UDP + CMP (R00516). Catalysed by uridine kinase: udk.
  CMP <=> Cytidine. GTP + Cytidine <=> GDP + CMP (R00517, EC 2.7.1.48). Catalysed by uridine kinase: udk.
  CMP <=> Cytidine. dATP + Cytidine <=> dADP + CMP (R01548). Catalysed by uridine kinase: udk.
  CMP <=> Cytidine. dGTP + Cytidine <=> dGDP + CMP (R02091). Catalysed by uridine kinase: udk.
  CMP <=> Cytidine. dCTP + Cytidine <=> dCDP + CMP (R02371). Catalysed by uridine kinase: udk.
  CMP <=> Cytidine. dUTP + Cytidine <=> dUDP + CMP (R02372). Catalysed by uridine kinase: udk.
  CDP <=> CMP. ATP + CMP <=> ADP + CDP (R00512, EC 2.7.4.25). Catalysed by CMP/dCMP kinase: cmk (BAFK78_126), cmk2 (BAFK78_832).
  dUDP <=> dUMP. ATP + dUMP <=> ADP + dUDP (R02098, EC 2.7.4.9). Catalysed by dTMP kinase: tmk.
  L-Serine <=> 5,10-Methylenetetrahydromethanopterin. L-Serine + 5,6,7,8-Tetrahydromethanopterin <=> 5,10-Methylenetetrahydromethanopterin + Glycine + H2O (R09099, EC 2.1.2.1). Catalysed by glycine hydroxymethyltransferase: glyA.
  Chitobiose <=> N-Acetyl-D-glucosamine. Chitobiose + H2O <=> 2 N-Acetyl-D-glucosamine (R00022, EC 3.2.1.52). Catalysed by beta-N-acetylhexosaminidase: BAFK78_002, BAFK78_626.
  alpha-D-Ribose 1-phosphate <=> D-Ribose 5-phosphate (R01057, EC 5.4.2.2). Catalysed by phosphoglucomutase: BAFK78_004.
  UMP <=> Uridine. UTP + Uridine <=> UDP + UMP (R00967). Catalysed by uridine kinase: udk.
  UMP <=> Uridine. GTP + Uridine <=> GDP + UMP (R00968, EC 2.7.1.48). Catalysed by uridine kinase: udk.
  UMP <=> Uridine. ITP + Uridine <=> IDP + UMP (R00970). Catalysed by uridine kinase: udk.
  UMP <=> Uridine. dGTP + Uridine <=> dGDP + UMP (R01880). Catalysed by uridine kinase: udk.
  UMP <=> Uridine. dTTP + Uridine <=> dTDP + UMP (R02097). Catalysed by uridine kinase: udk.
  UMP <=> Uridine. dCTP + Uridine <=> dCDP + UMP (R02327). Catalysed by uridine kinase: udk.
  UMP <=> Uridine. dUTP + Uridine <=> dUDP + UMP (R02332). Catalysed by uridine kinase: udk.
  Thiamin diphosphate <=> Thiamin monophosphate. Thiamin diphosphate + H2O <=> Thiamin monophosphate + Orthophosphate (R00615, EC 3.6.1.-). Catalysed by ribosome biogenesis GTPase / thiamine phosphate phosphatase: rsgA.
  Thiamin diphosphate <=> Thiamin triphosphate. Thiamin diphosphate + ADP <=> Thiamin triphosphate + AMP (R11319, EC 2.7.4.3). Catalysed by adenylate kinase: adk.
  Inositol 1-phosphate <=> myo-Inositol. Inositol 1-phosphate + H2O <=> myo-Inositol + Orthophosphate (R01185, EC 3.1.3.25). Catalysed by myo-inositol-1(or 4)-monophosphatase: BAFK78_522.
  meso-2,6-Diaminoheptanedioate <=> UDP-N-acetylmuramoyl-L-alanyl-gamma-D-glutamyl-meso-2,6-diaminopimelate. ATP + UDP-N-acetylmuramoyl-L-alanyl-D-glutamate + meso-2,6-Diaminoheptanedioate <=> ADP + Orthophosphate + UDP-N-acetylmuramoyl-L-alanyl-gamma-D-glutamyl-meso-2,6-diaminopimelate (R02788, EC 6.3.2.13). Catalysed by UDP-N-acetylmuramoyl-L-alanyl-D-glutamate--2,6-diaminopimelate ligase: murE (BAFK78_196).
  UDP-N-acetylmuramoyl-L-alanyl-gamma-D-glutamyl-meso-2,6-diaminopimelate <=> UDP-N-acetylmuramoyl-L-alanyl-D-glutamyl-6-carboxy-L-lysyl-D-alanyl-D-alanine. ATP + UDP-N-acetylmuramoyl-L-alanyl-gamma-D-glutamyl-meso-2,6-diaminopimelate + D-Alanyl-D-alanine <=> ADP + Orthophosphate + UDP-N-acetylmuramoyl-L-alanyl-D-glutamyl-6-carboxy-L-lysyl-D-alanyl-D-alanine (R04617, EC 6.3.2.10). Catalysed by UDP-N-acetylmuramoyl-tripeptide--D-alanyl-D-alanine ligase: murF (BAFK78_300).
  UDP-N-acetylmuramoyl-L-alanyl-D-glutamyl-6-carboxy-L-lysyl-D-alanyl-D-alanine <=> Undecaprenyl-diphospho-N-acetylmuramoyl-L-alanyl-D-glutamyl-meso-2,6-diaminopimeloyl-D-alanyl-D-alanine. UDP-N-acetylmuramoyl-L-alanyl-D-glutamyl-6-carboxy-L-lysyl-D-alanyl-D-alanine + di-trans,poly-cis-Undecaprenyl phosphate <=> UMP + Undecaprenyl-diphospho-N-acetylmuramoyl-L-alanyl-D-glutamyl-meso-2,6-diaminopimeloyl-D-alanyl-D-alanine (R05630, EC 2.7.8.13). Catalysed by phospho-N-acetylmuramoyl-pentapeptide-transferase: mraY (BAFK78_299).
  Undecaprenyl-diphospho-N-acetylmuramoyl-L-alanyl-D-glutamyl-meso-2,6-diaminopimeloyl-D-alanyl-D-alanine <=> Undecaprenyl-diphospho-N-acetylmuramoyl-(N-acetylglucosamine)-L-alanyl-D-glutamyl-meso-2,6-diaminopimeloyl-D-alanyl-D-alanine. Undecaprenyl-diphospho-N-acetylmuramoyl-L-alanyl-D-glutamyl-meso-2,6-diaminopimeloyl-D-alanyl-D-alanine + UDP-N-acetyl-alpha-D-glucosamine <=> Undecaprenyl-diphospho-N-acetylmuramoyl-(N-acetylglucosamine)-L-alanyl-D-glutamyl-meso-2,6-diaminopimeloyl-D-alanyl-D-alanine + UDP (R05032, EC 2.4.1.227). Catalysed by UDP-N-acetylglucosamine--N-acetylmuramyl-(pentapeptide) pyrophosphoryl-undecaprenol N-acetylglucosamine transferase: murG (BAFK78_779).
  Nicotinate D-ribonucleotide <=> Nicotinate. Nicotinate D-ribonucleotide + Diphosphate + ADP + Orthophosphate <=> Nicotinate + 5-Phospho-alpha-D-ribose 1-diphosphate + ATP + H2O + H+ (R01724, EC 6.3.4.21). Catalysed by nicotinate phosphoribosyltransferase: pcnB (BAFK78_644).
  Nicotinate <=> Nicotinamide. Nicotinamide + H2O <=> Nicotinate + Ammonia (R01268, EC 3.5.1.19). Catalysed by nicotinamidase/pyrazinamidase: BAFK78_G023.
  NAD+ <=> NADP+. ATP + NAD+ <=> ADP + NADP+ (R00104, EC 2.7.1.23). Catalysed by NAD+ kinase: BAFK78_306.
  dGDP <=> dGTP. dGTP + Pyruvate <=> dGDP + Phosphoenolpyruvate (R01858, EC 2.7.1.40). Catalysed by pyruvate kinase: pyk.
  dCDP <=> dCMP. ATP + dCMP <=> ADP + dCDP (R01665, EC 2.7.4.25). Catalysed by CMP/dCMP kinase: cmk, cmk2.
  L-Alanine <=> D-Alanine (R00401, EC 5.1.1.1). Catalysed by alanine racemase: alr (BAFK78_156).
  L-Citrulline <=> L-Arginine. L-Arginine + H2O <=> L-Citrulline + Ammonia (R00552, EC 3.5.3.6). Catalysed by arginine deiminase: arcA (BAFK78_854).
  Pyridoxamine phosphate <=> Pyridoxamine. ATP + Pyridoxamine <=> ADP + Pyridoxamine phosphate (R02493, EC 2.7.1.35). Catalysed by pyridoxine kinase: pdxK.
  Thymidine <=> dTMP. ATP + Thymidine <=> ADP + dTMP (R01567, EC 2.7.1.21). Catalysed by thymidine kinase: tdk (BAFK78_805).
  Maltose <=> D-Glucose. Amylose + n D-Glucose <=> n Maltose (R05196, EC 2.4.1.25). Catalysed by 4-alpha-glucanotransferase: malQ.
  Propanoate <=> Propanoyl phosphate. ATP + Propanoate <=> ADP + Propanoyl phosphate (R01353, EC 2.7.2.1). Catalysed by acetate kinase: ackA.
  D-Tagatose 6-phosphate <=> D-Tagatose 1,6-bisphosphate. D-Tagatose 6-phosphate + ATP <=> D-Tagatose 1,6-bisphosphate + ADP (R03236, EC 2.7.1.11). Catalysed by 6-phosphofructokinase 1: pfk6.
  D-Tagatose 6-phosphate <=> D-Tagatose 1,6-bisphosphate. CTP + D-Tagatose 6-phosphate <=> CDP + D-Tagatose 1,6-bisphosphate (R03237, EC 2.7.1.11). Catalysed by 6-phosphofructokinase 1: pfk6.
  D-Tagatose 6-phosphate <=> D-Tagatose 1,6-bisphosphate. UTP + D-Tagatose 6-phosphate <=> UDP + D-Tagatose 1,6-bisphosphate (R03238, EC 2.7.1.11). Catalysed by 6-phosphofructokinase 1: pfk6.
  D-Tagatose 6-phosphate <=> D-Tagatose 1,6-bisphosphate. ITP + D-Tagatose 6-phosphate <=> IDP + D-Tagatose 1,6-bisphosphate (R03239, EC 2.7.1.11). Catalysed by 6-phosphofructokinase 1: pfk6.
  myo-Inositol 4-phosphate <=> myo-Inositol. myo-Inositol 4-phosphate + H2O <=> myo-Inositol + Orthophosphate (R01186, EC 3.1.3.25). Catalysed by myo-inositol-1(or 4)-monophosphatase: BAFK78_522.
  3'-Phosphoadenylyl sulfate <=> Adenylyl sulfate. 3'-Phosphoadenylyl sulfate + H2O <=> Adenylyl sulfate + Orthophosphate (R00508, EC 3.1.3.7). Catalysed by bifunctional oligoribonuclease and PAP phosphatase NrnA: BAFK78_625.
  sn-Glycerol 3-phosphate <=> Glycerone phosphate. sn-Glycerol 3-phosphate + NAD+ <=> Glycerone phosphate + NADH + H+ (R00842, EC 1.1.1.94). Catalysed by glycerol-3-phosphate dehydrogenase (NAD(P)+): BAFK78_360.
  sn-Glycerol 3-phosphate <=> Glycerone phosphate. sn-Glycerol 3-phosphate + NADP+ <=> Glycerone phosphate + NADPH + H+ (R00844, EC 1.1.1.94). Catalysed by glycerol-3-phosphate dehydrogenase (NAD(P)+): BAFK78_360.
  sn-Glycerol 3-phosphate <=> Glycerol. ATP + Glycerol <=> ADP + sn-Glycerol 3-phosphate (R00847, EC 2.7.1.30). Catalysed by glycerol kinase: glpK (BAFK78_237).
  sn-Glycerol 3-phosphate <=> Glycerone phosphate. sn-Glycerol 3-phosphate + FAD <=> Glycerone phosphate + FADH2 (R00848, EC 1.1.5.3). Catalysed by glycerol-3-phosphate dehydrogenase: glpA (BAFK78_238).
  1,2-Diacyl-sn-glycerol <=> 1,2-Diacyl-3-alpha-D-glucosyl-sn-glycerol. UDP-glucose + 1,2-Diacyl-sn-glycerol <=> UDP + 1,2-Diacyl-3-alpha-D-glucosyl-sn-glycerol (R10850, EC 2.4.1.337). Catalysed by 1,2-diacylglycerol 3-alpha-glucosyltransferase: BAFK78_452.
  N-Acetyl-D-glucosamine 6-phosphate <=> D-Glucosamine 6-phosphate. N-Acetyl-D-glucosamine 6-phosphate + H2O <=> D-Glucosamine 6-phosphate + Acetate (R02059, EC 3.5.1.25). Catalysed by N-acetylglucosamine-6-phosphate deacetylase: nagA (BAFK78_147).
  N-Acetyl-D-glucosamine 6-phosphate <=> N-Acetyl-D-mannosamine 6-phosphate (R02087, EC 5.1.3.9). Catalysed by N-acylglucosamine-6-phosphate 2-epimerase: BAFK78_653.
  CDP-diacylglycerol <=> Phosphatidylglycerophosphate. CDP-diacylglycerol + sn-Glycerol 3-phosphate <=> CMP + Phosphatidylglycerophosphate (R01801, EC 2.7.8.5). Catalysed by CDP-diacylglycerol---glycerol-3-phosphate 3-phosphatidyltransferase: pgsA (BAFK78_732).
  D-Glucose 6-phosphate <=> D-Fructose 6-phosphate (R00771, EC 5.3.1.9). Catalysed by glucose-6-phosphate isomerase: pgi.
  Cys-Gly <=> Glycine + L-Cysteine. Cys-Gly + H2O <=> L-Cysteine + Glycine (R00899, EC 3.4.13.-). Catalysed by dipeptidase D: pepD (BAFK78_610).
  R-S-Cysteinylglycine <=> S-Substituted L-cysteine. R-S-Cysteinylglycine + H2O <=> S-Substituted L-cysteine + Glycine (R04951, EC 3.4.13.-). Catalysed by dipeptidase D: pepD.
  ITP <=> IMP. ITP + H2O <=> IMP + Diphosphate (R00720, EC 3.6.1.66). Catalysed by XTP/dITP diphosphohydrolase: rdgB.
  ITP <=> IDP. ATP + IDP <=> ADP + ITP (R00722, EC 2.7.4.6). Catalysed by nucleoside-diphosphate kinase: ndk.
  Nicotinamide D-ribonucleotide <=> NAD+. ATP + Nicotinamide D-ribonucleotide <=> Diphosphate + NAD+ (R00137, EC 2.7.7.18). Catalysed by nicotinate-nucleotide adenylyltransferase: nadD.
  Deoxycytidine <=> Deoxyuridine. Deoxycytidine + H2O <=> Deoxyuridine + Ammonia (R02485, EC 3.5.4.5). Catalysed by cytidine deaminase: cdd.
  Deoxyuridine <=> dUMP. ATP + Deoxyuridine <=> ADP + dUMP (R02099, EC 2.7.1.21). Catalysed by thymidine kinase: tdk.
  beta-D-Fructose 6-phosphate <=> alpha-D-Glucose 6-phosphate. alpha-D-Glucose 6-phosphate <=> beta-D-Fructose 6-phosphate (R02740, EC 5.3.1.9). Catalysed by glucose-6-phosphate isomerase: pgi.
  UDP-N-acetylmuramoyl-L-alanine <=> UDP-N-acetylmuramoyl-L-alanyl-D-glutamate. ATP + UDP-N-acetylmuramoyl-L-alanine + D-Glutamate <=> ADP + Orthophosphate + UDP-N-acetylmuramoyl-L-alanyl-D-glutamate (R02783, EC 6.3.2.9). Catalysed by UDP-N-acetylmuramoylalanine--D-glutamate ligase: murD (BAFK78_587).
  UDP-N-acetylmuramoyl-L-alanyl-gamma-D-glutamyl-L-lysine <=> UDPMurNAc(oyl-L-Ala-D-gamma-Glu-L-Lys-D-Ala-D-Ala). ATP + UDP-N-acetylmuramoyl-L-alanyl-gamma-D-glutamyl-L-lysine + D-Alanyl-D-alanine <=> ADP + Orthophosphate + UDPMurNAc(oyl-L-Ala-D-gamma-Glu-L-Lys-D-Ala-D-Ala) (R04573, EC 6.3.2.10). Catalysed by UDP-N-acetylmuramoyl-tripeptide--D-alanyl-D-alanine ligase: murF.
  UDPMurNAc(oyl-L-Ala-D-gamma-Glu-L-Lys-D-Ala-D-Ala) <=> MurAc(oyl-L-Ala-D-gamma-Glu-L-Lys-D-Ala-D-Ala)-diphospho-undecaprenol. UDPMurNAc(oyl-L-Ala-D-gamma-Glu-L-Lys-D-Ala-D-Ala) + di-trans,poly-cis-Undecaprenyl phosphate <=> UMP + MurAc(oyl-L-Ala-D-gamma-Glu-L-Lys-D-Ala-D-Ala)-diphospho-undecaprenol (R05629, EC 2.7.8.13). Catalysed by phospho-N-acetylmuramoyl-pentapeptide-transferase: mraY.
  MurAc(oyl-L-Ala-D-gamma-Glu-L-Lys-D-Ala-D-Ala)-diphospho-undecaprenol <=> Undecaprenyl-diphospho-N-acetylmuramoyl-(N-acetylglucosamine)-L-alanyl-gamma-D-glutamyl-L-lysyl-D-alanyl-D-alanine. MurAc(oyl-L-Ala-D-gamma-Glu-L-Lys-D-Ala-D-Ala)-diphospho-undecaprenol + UDP-N-acetyl-alpha-D-glucosamine <=> Undecaprenyl-diphospho-N-acetylmuramoyl-(N-acetylglucosamine)-L-alanyl-gamma-D-glutamyl-L-lysyl-D-alanyl-D-alanine + UDP (R05662, EC 2.4.1.227). Catalysed by UDP-N-acetylglucosamine--N-acetylmuramyl-(pentapeptide) pyrophosphoryl-undecaprenol N-acetylglucosamine transferase: murG.
  XTP <=> Xanthosine 5'-phosphate. XTP + H2O <=> Xanthosine 5'-phosphate + Diphosphate (R02720, EC 3.6.1.66). Catalysed by XTP/dITP diphosphohydrolase: rdgB.
  Pantetheine <=> Pantetheine 4'-phosphate. ATP + Pantetheine <=> ADP + Pantetheine 4'-phosphate (R02971, EC 2.7.1.33). Catalysed by type III pantothenate kinase: BAFK78_525.
  3-Mercaptolactate <=> Mercaptopyruvate. 3-Mercaptolactate + NAD+ <=> Mercaptopyruvate + NADH + H+ (R03104, EC 1.1.1.27). Catalysed by L-lactate dehydrogenase: ldh.
  UDP-N-acetylmuramoyl-L-alanine <=> UDP-N-acetylmuramate. ATP + UDP-N-acetylmuramate + L-Alanine <=> ADP + Orthophosphate + UDP-N-acetylmuramoyl-L-alanine (R03193, EC 6.3.2.8). Catalysed by UDP-N-acetylmuramate--alanine ligase: murC (BAFK78_830).
  2',3'-Cyclic AMP <=> 3'-AMP. 2',3'-Cyclic AMP + H2O <=> 3'-AMP (R03537, EC 3.1.4.16). Catalysed by 2',3'-cyclic-nucleotide 2'-phosphodiesterase: BAFK78_506.
  2',3'-Cyclic UMP <=> 3'-UMP. 2',3'-Cyclic UMP + H2O <=> 3'-UMP (R03538, EC 3.1.4.16). Catalysed by 2',3'-cyclic-nucleotide 2'-phosphodiesterase: BAFK78_506.
  L-Selenocysteine <=> L-Alanine + Hydrogen selenide. L-Selenocysteine + Reduced acceptor <=> Hydrogen selenide + L-Alanine + Acceptor (R03599, EC 4.4.1.16). Catalysed by cysteine desulfurase / selenocysteine lyase: BAFK78_082.
  Glutaminyl-tRNA <=> L-Glutamyl-tRNA(Gln). Glutaminyl-tRNA + L-Glutamate + Orthophosphate + ADP <=> L-Glutamyl-tRNA(Gln) + L-Glutamine + ATP + H2O (R03905, EC 6.3.5.7). Catalysed by aspartyl-tRNA(Asn)/glutamyl-tRNA(Gln) amidotransferase subunit A: gatA (BAFK78_335); aspartyl-tRNA(Asn)/glutamyl-tRNA(Gln) amidotransferase subunit B: gatB (BAFK78_334); aspartyl-tRNA(Asn)/glutamyl-tRNA(Gln) amidotransferase subunit C: gatC (BAFK78_336).
  2',3'-Cyclic CMP <=> 3'-CMP. 2',3'-Cyclic CMP + H2O <=> 3'-CMP (R03929, EC 3.1.4.16). Catalysed by 2',3'-cyclic-nucleotide 2'-phosphodiesterase: BAFK78_506.
  L-Selenomethionine <=> Selenomethionyl-tRNA(Met). ATP + L-Selenomethionine + tRNA(Met) <=> AMP + Diphosphate + Selenomethionyl-tRNA(Met) (R04773, EC 6.1.1.10). Catalysed by methionyl-tRNA synthetase: metG (BAFK78_589).
  2',3'-Cyclic GMP <=> Guanosine 3'-phosphate. 2',3'-Cyclic GMP + H2O <=> Guanosine 3'-phosphate (R05135, EC 3.1.4.16). Catalysed by 2',3'-cyclic-nucleotide 2'-phosphodiesterase: BAFK78_506.

Other genes on the map
  BAFK78_092: ATP synthase alpha/beta family, nucleotide-binding domain protein [K02117; EC 7.1.2.2, 7.2.2.1]
  BAFK78_091: V-type ATP synthase beta chain (V-type ATPase subunit B) [K02118]
  BAFK78_090: V-type ATPase, D subunit [K02120]
  atpE (BAFK78_094): V-type ATP synthase subunit E [K02121]
  BAFK78_089: V-type ATP synthase subunit I (V-type ATPase subunit I) [K02123]
  atpK (BAFK78_088): V-type ATPase, subunit K [K02124]
  nagB (BAFK78_148): glucosamine-6-phosphate isomerase [K02564; EC 3.5.99.6]
  BAFK78_134: penicillin binding transpeptidase domain protein [K03587; EC 3.4.16.4]
  BAFK78_743: penicillin-binding, 1A family protein [K05366; EC 2.4.99.28, 3.4.16.4]
  mrdA (BAFK78_729): penicillin-binding protein 2 [K05515; EC 3.4.16.4]
  BAFK78_607: D-alanyl-D-alanine carboxypeptidase family protein [K07258; EC 3.4.16.4]
  BAFK78_584: D-alanyl-D-alanine carboxypeptidase family protein [K07260; EC 3.4.17.14]

Modules complete in this genome
  Pyrimidine ribonucleotide biosynthesis, UMP => UDP/UTP,CDP/CTP (M00052)
  beta-Oxidation, acyl-CoA synthesis (M00086)
  Glycolysis, core module involving three-carbon compounds (M00002)
  PRPP biosynthesis, ribose-5P => PRPP (M00005)
  Pentose phosphate pathway, oxidative phase, glucose-6P => ribulose-5P (M00006)
  Coenzyme A biosynthesis, pantothenate => CoA (M00120)
  Phosphate acetyltransferase-acetate kinase pathway, acetyl-CoA => acetate (M00579)
  Sulfur reduction, sulfur => sulfide (M00986)
